One subsystem of all_models_refined (auz107/DS_Lab), a genome-scale metabolic model of Zea mays: 9 reactions and 7 genes.
The model file names no subsystems; reactions are grouped by the subsystem or pathway that their identifiers have in BiGG, VMH, KEGG or MetaCyc, so a group may be only a fragment of its pathway.

1. carbonate hydro-lyase (carbon-dioxide-forming); carbonic acid hydro-lyase
   H2O + CO2 → H+ + HCO3-  (cytosol)
   Genes: ACG24703

2. Cyanate C-N-lyase
   H+ + HCO3- + Cyanate ⇌ CO2 + Carbamate  (cytosol)

3. carbamate hydro-lyase
   Carbamate ⇌ CO2 + NH3  (cytosol)
   Genes: LOC100191282 [GRMZM2G106250]

4. carbonate hydro-lyase (carbon-dioxide-forming); carbonic acid hydro-lyase
   H2O + CO2 → H+ + HCO3-  (mitochondrion)
   Genes: ACG24703

5. carbonate hydro-lyase (carbon-dioxide-forming); carbonic acid hydro-lyase
   H2O + CO2 → H+ + HCO3-  (compartment p)
   Genes: LOC100191140 [GRMZM2G026117]

6. Nitrile aminohydrolase
   2 H2O + Nitrile ⇌ NH3 + Carboxylate  (cytosol)
   Genes: LOC541682 [GRMZM2G122810]

7. Ammonia:ferredoxin oxidoreductase
   Reduced ferredoxin + Nitrite → H2O + Oxidized ferredoxin + NH3  (cytosol)
   Genes: LOC100304324 [GRMZM2G105466] or LOC100282823 [GRMZM2G336908]

8. Ammonia:ferredoxin oxidoreductase
   Reduced ferredoxin + Nitrite → H2O + Oxidized ferredoxin + NH3  (compartment p)
   Genes: LOC100283993 [GRMZM2G020295]

9. nitrite:NAD+ oxidoreductase; NADH:nitrate oxidoreductase
   H2O + NAD+ + Nitrite ⇌ H+ + NADH + Nitrate  (cytosol)

Subsystem: Nitrogen metabolism